One subsystem of S3_minglc_871_04-11-2021 (andreas-wagner-uzh/community-assembly-2022), a genome-scale metabolic model of an organism or community that the file does not name: 4 reactions.
The model file names no subsystems; reactions are grouped by the subsystem or pathway that their identifiers have in BiGG, VMH, KEGG or MetaCyc, so a group may be only a fragment of its pathway.

1. (1S,2R)-1-C-(indol-3-yl)glycerol 3-phosphate
   3ig3p -> Glyceraldehyde3-phosphate + indole  (cytosol)

2. Prephenate:NADP+ oxidoreductase(decarboxylating)
   NADP + pphn <-> NADPH + CO2 + H+ + p-hydroxyphenylpyruvate  (cytosol)

3. Shikimate:pyrroloquinoline-quinone 5-oxidoreductase
   Pyrroloquinoline-quinone + skm <-> PQQH2 + 3dhsk  (cytosol)

4. Chorismate pyruvate-lyase (amino-accepting)
   NH3 + chor -> H2O + Pyruvate + anth  (cytosol)

Subsystem: Phenylalanine, tyrosine and tryptophan biosynthesis